Cysteine and methionine metabolism in Thaumasiovibrio subtropicus
Subsystem of 1891207.3 (emmamglass/ProbioticsAndWomensHealth), a genome-scale metabolic model of Thaumasiovibrio subtropicus. It holds 29 reactions and 36 genes.
The model file names no subsystems; reactions are grouped by the subsystem or pathway that their identifiers have in BiGG, VMH, KEGG or MetaCyc, so a group may be only a fragment of its pathway.
The model names genes by KEGG entries, such as mara:D0851_11880. These are probably homologs, not this organism's own genes.

1. 3-Mercaptopyruvate:cyanide sulfurtransferase (rxn02229_c), EC 2.8.1.2
   Mercaptopyruvate + Sulfite ⇌ Pyruvate + H2S2O3  (cytosol)
   Genes: mara:D0851_11880 or pgb:H744_1c0843 or frc:KX01_414 or fek:C1H87_01345

2. L-Cystine L-Cysteine-Lyase (Deaminating) (rxn01735_c), EC 4.4.1.1, 4.4.1.8
   L-Cystine + H2O ⇌ Thiocysteine + NH3 + Pyruvate  (cytosol)
   Genes: pgb:H744_1c1580 or pgb:H744_1c1308 or smaf:D781_2534

3. Homoserine O-Succinyltransferase (rxn33981_c), EC 2.3.1.46
   Succinyl-CoA + L-Homoserine → CoA + O-Succinyl-L-homoserine  (cytosol)
   Genes: pds:CAY62_12710

4. METBALT-RXN (rxn27994_c), EC 2.5.1.48, 4.3.1.-
   O-Succinyl-L-homoserine + H2O → NH3 + Succinate + H+ + 2-Oxobutyrate  (cytosol)
   Genes: vfm:VFMJ11_2379

5. O-Succinylhomoserine (Thiol)-Lyase (rxn28045_c), EC 2.5.1.48, 4.2.99.9
   L-Cysteine + O-Succinyl-L-homoserine → (2R)-2-azaniumyl-4-{[(2R)-2-azaniumyl-2-carboxylatoethyl]sulfanyl}butanoate + Succinate + H+  (cytosol)
   Genes: vfm:VFMJ11_2379

6. Beta-cystathionase (rxn30634_c), EC 4.4.1.8
   H2O + (2R)-2-azaniumyl-4-{[(2R)-2-azaniumyl-2-carboxylatoethyl]sulfanyl}butanoate → NH3 + Pyruvate + Homocysteine  (cytosol)
   Genes: pgb:H744_1c1580 or pgb:H744_1c1308 or smaf:D781_2534

7. 5-Methyltetrahydropteroyltriglutamate---Homocysteine S-Methyltransferase (rxn35284_c), EC 2.1.1.14
   5-Methyltetrahydropteroyltri-L-glutamate + Homocysteine → Tetrahydropteroyltri-L-glutamate + L-Methionine  (cytosol)
   Genes: aber:BSR55_20565 or ppr:PBPRA1379

8. L-methionine:oxidized-thioredoxin S-oxidoreductase (rxn06077_c), EC 1.8.4.13, 1.8.4.14
   trdox + H2O + L-Methionine ⇌ L-Methionine S-oxide + trdrd  (cytosol)
   Genes: pds:CAY62_06745

9. L-Methionine methanethiol-lyase (deaminating) (rxn30731_c), EC 4.4.1.11
   H2O + L-Methionine → MTTL + NH3 + 2-Oxobutyrate  (cytosol)
   Genes: cbi:CLJ_B0032

10. 2-keto-4-methylthiobutyrate transamination (rxn32249_c), EC 2.6.1.5, 2.6.1.57
   4-methylthio 2-oxobutyrate + L-Glutamate ⇌ 2-Oxoglutarate + L-Methionine  (cytosol)
   Genes: pgb:H744_2c1511

11. L-Cysteate:2-oxoglutarate aminotransferase (rxn33740_c), EC 2.6.1.1
   L-Cysteate + 2-Oxoglutarate ⇌ 3-Sulfopyruvate + L-Glutamate  (cytosol)
   Genes: gho:AL542_01455

12. 3-Sulfino-L-Alanine:2-Oxoglutarate Aminotransferase (rxn33295_c), EC 2.6.1.1
   3-Sulfinoalanine + 2-Oxoglutarate ⇌ 3-Sulfinopyruvate + L-Glutamate  (cytosol)
   Genes: gho:AL542_01455

13. CGT (rxn34671_c), EC 2.6.1.1, 2.6.1.3
   L-Glutamate + Mercaptopyruvate ⇌ 2-Oxoglutarate + L-Cysteine  (cytosol)
   Genes: gho:AL542_01455

14. O-Acetyl-L-Homoserine Succinate-Lyase (Adding Cysteine) (rxn33298_c), EC 2.5.1.48
   O-Acetyl-L-homoserine + L-Cysteine → Acetate + H+ + Cystathionine  (cytosol)
   Genes: vfm:VFMJ11_2379

15. L-Cysteine Hydrogen-Sulfide-Lyase (Deaminating; Pyruvate-Forming) (rxn33352_c), EC 4.1.99.1, 4.4.1.1, 4.4.1.28
   H2O + L-Cysteine → NH3 + Pyruvate + H+ + H2S  (cytosol)
   Genes: pgb:H744_1c1580 or pgb:H744_1c1308 or smaf:D781_2534

16. Cysteine Synthase (rxn32343_c), EC 2.5.1.47, 2.5.1.65
   H2S + O-Acetyl-L-serine → Acetate + L-Cysteine  (cytosol)
   Genes: hbe:BEI_1431 or pds:CAY62_03780 or pfla:Pflav_073950 or pgb:H744_2c2951

17. O-Acetyl-L-Homoserine:Hydrogen Sulfide S-(3-Amino-3-Carboxypropyl)Transferase (rxn35281_c), EC 2.5.1.49, 4.2.99.10
   H2S + O-Acetyl-L-homoserine → Acetate + Homocysteine  (cytosol)
   Genes: vow:A9237_05235

18. S-Adenosyl-L-methionine:L-homocysteine S-methyltransferase (rxn00452_c), EC 2.1.1.10
   S-Adenosyl-L-methionine + Homocysteine → S-Adenosyl-homocysteine + L-Methionine + H+  (cytosol)
   Genes: ret:RHE_PC00163

19. DNA (cytosine-5-)-methyltransferase (rxn35283_c), EC 2.1.1.37
   DNA cytosine + S-Adenosyl-L-methionine ⇌ DNA 5-methylcytosine + S-Adenosyl-homocysteine + H+  (cytosol)
   Genes: dit:C3V38_08255 or plh:VT85_23895 or echg:FY206_05140 or sgq:SGLAD_v1c04160

20. S-Adenosyl-L-homocysteine homocysteinylribohydrolase (rxn00143_c), EC 3.2.2.9
   H2O + S-Adenosyl-homocysteine ⇌ S-Ribosylhomocysteine + Adenine  (cytosol)
   Genes: pds:CAY62_01750

21. 5'-methylthioadenosine nucleosidase (rxn30734_c), EC 3.2.2.16, 3.2.2.9
   H2O + 5-Methylthioadenosine ⇌ 5-Methylthio-D-ribose + Adenine  (cytosol)
   Genes: pds:CAY62_01750

22. S-Methyl-5'-Thioadenosine:Phosphate S-Methyl-5-Thio-Alpha-D-Ribosyl-Transferase (rxn01022_c), EC 2.4.2.28
   methylthioribose-1-phosphate + Adenine → Phosphate + 5-Methylthioadenosine  (cytosol)
   Genes: thef:E1B22_09150

23. S-(5-deoxy-D-ribos-5-yl)-L-homocysteine homocysteine-lyase[(4S)-4,5-dihydroxypentan-2,3-dione-forming] (rxn14169_c), EC 4.4.1.21
   S-Ribosylhomocysteine → N-(3-Oxododecanoyl)homoserine lactone + Homocysteine  (cytosol)
   Genes: pgb:H744_2c0859

24. 5-Methyltetrahydrofolate:L-homocysteine S-methyltransferase (rxn35345_c), EC 2.1.1.13
   Homocysteine + 5-Methyltetrahydrofolate ⇌ L-Methionine + Tetrahydrofolate  (cytosol)
   Genes: daa:AKL17_2636 or ppr:PBPRA3294

25. Methionine Adenosyltransferase (rxn28979_c), EC 2.5.1.6
   H2O + ATP + L-Methionine → Phosphate + PPi + S-Adenosyl-L-methionine + H+  (cytosol)
   Genes: gho:AL542_07015

26. (R)-2-hydroxyacid:NAD+ oxidoreductase (rxn04934_c), EC 1.1.1.272, 1.1.1.337
   (2R)-3-Sulfolactate + NAD ⇌ NADH + H+ + 3-Sulfopyruvate  (cytosol)
   Genes: pgb:H744_2c3385

27. Acetyl-CoA:L-homoserine O-acetyltransferase (rxn01303_c), EC 2.3.1.31
   Acetyl-CoA + L-Homoserine → CoA + O-Acetyl-L-homoserine  (cytosol)
   Genes: pds:CAY62_12710

28. Serine Acetyltransferase (rxn27109_c), EC 2.3.1.30
   Acetyl-CoA + L-Serine ⇌ CoA + O-Acetyl-L-serine  (cytosol)
   Genes: efc:EFAU004_02656 or pgb:H744_2c0495 or erd:G7062_09540

29. L-Serine hydro-lyase (deaminating) (rxn00426_c), EC 4.3.1.17
   L-Serine ⇌ Dehydroalanine + H2O  (cytosol)
   Genes: vsh:BSZ05_00140

Genes: pds:CAY62_06745, mara:D0851_11880, pgb:H744_1c0843, frc:KX01_414, fek:C1H87_01345, vfm:VFMJ11_2379, gho:AL542_01455, pgb:H744_2c0859, dit:C3V38_08255, plh:VT85_23895, echg:FY206_05140, sgq:SGLAD_v1c04160, hbe:BEI_1431, pds:CAY62_03780, pfla:Pflav_073950, pgb:H744_2c2951, cbi:CLJ_B0032, vow:A9237_05235, pds:CAY62_01750, aber:BSR55_20565, ppr:PBPRA1379, pds:CAY62_12710, efc:EFAU004_02656, pgb:H744_2c0495, erd:G7062_09540, pgb:H744_1c1580, pgb:H744_1c1308, smaf:D781_2534, pgb:H744_2c1511, gho:AL542_07015, ret:RHE_PC00163, daa:AKL17_2636, ppr:PBPRA3294, thef:E1B22_09150, vsh:BSZ05_00140, pgb:H744_2c3385